AGORA2 Streptococcus pneumoniae MNZ41: Terpenoid backbone biosynthesis
Organism: Streptococcus pneumoniae MNZ41
9 reactions and 1 gene.

- Glyceraldehyde 3-phosphate + H+ + Pyruvate → CO2 + 1-deoxy-D-xylulose 5-phosphate in the cytosol. 1-deoxy-D-xylulose 5-phosphate synthase (EC 4.1.3.37), no gene assigned.
- 1-deoxy-D-xylulose 5-phosphate + H+ + NADPH → 2-C-methyl-D-erythritol 4-phosphate + NADP+ in the cytosol. 1-deoxy-D-xylulose reductoisomerase (EC 1.1.1.267), no gene assigned.
- 2-C-methyl-D-erythritol 4-phosphate + CTP + H+ → 4-(cytidine 5-diphospho)-2-C-methyl-D-erythritol + Diphosphate in the cytosol. 2-C-methyl-D-erythritol 4-phosphate cytidylyltransferase (EC 2.7.7.60), encoded by SP6UMMC_RS0110250.
- 4-(cytidine 5-diphospho)-2-C-methyl-D-erythritol + ATP → 2-phospho-4-(cytidine 5-diphospho)-2-C-methyl-D-erythritol + ADP + H+ in the cytosol. 4-(cytidine 5-diphospho)-2-C-methyl-D-erythritol kinase (EC 2.7.1.148), no gene assigned.
- 2-phospho-4-(cytidine 5-diphospho)-2-C-methyl-D-erythritol → 2-C-methyl-D-erythritol 2,4-cyclodiphosphate + CMP in the cytosol. 2-C-methyl-D-erythritol 2,4-cyclodiphosphate synthase (EC 4.6.1.12), no gene assigned.
- 2-C-methyl-D-erythritol 2,4-cyclodiphosphate + NADH → 1-hydroxy-2-methyl-2-(E)-butenyl 4-diphosphate + H2O + NAD+ in the cytosol. 2C-methyl-D-erythritol 2,4 cyclodiphosphate dehydratase (EC 1.17.7.1), no gene assigned.
- 1-hydroxy-2-methyl-2-(E)-butenyl 4-diphosphate + H+ + NADH → Dimethylallyl diphosphate + H2O + NAD+ in the cytosol. 1-hydroxy-2-methyl-2-(E)-butenyl 4-diphosphate reductase (dmpp) (EC 1.17.1.2), no gene assigned.
- Farnesyl diphosphate + 4 Isopentenyl diphosphate → all-trans-Heptaprenyl diphosphate + 4 Diphosphate in the cytosol. prenyl transferase (EC 2.5.1.30), no gene assigned.
- all-trans-Heptaprenyl diphosphate + Isopentenyl diphosphate → all-trans-Octaprenyl diphosphate + Diphosphate in the cytosol. all-trans-Heptaprenyltransferase (EC 2.5.1.90), no gene assigned.